Methane metabolism - Bifidobacterium adolescentis JCM 19861
KEGG pathway bfj00680
Organism: Bifidobacterium adolescentis JCM 19861 (Prokaryotes > Bacteria > Actinomycetota > Bifidobacterium)
Genes are placed on KEGG's reference pathway by orthology. The organism may not use every step.
Class: Metabolism > Energy metabolism

Methane is metabolized principally by methanotrophs and methanogens in the global carbon cycle. Methanotrophs consume methane as the only source of carbon, while methanogens produce methane as a metabolic byproduct. Methylotrophs, which are microorganisms that can obtain energy for growth by oxidizing one-carbon compounds, such as methanol and methane, are situated between methanotrophs and methanogens. Methanogens can obtain energy for growth by converting a limited number of substrates to methane under anaerobic conditions. Three types of methanogenic pathways are known: CO2 to methane, methanol to methane, and acetate to methane. Methanogens use 2-mercaptoethanesulfonate (CoM; coenzyme M) as the terminal methyl carrier in methanogenesis and have four enzymes for CoM biosynthesis. Coenzyme B-Coenzyme M heterodisulfide reductase (Hdr), requiring for the final reaction steps of methanogenic pathway, is divided into two types: cytoplasmic HdrABC in most methanogens and membrane-bound HdrED in Methanosarcina species. In methanotrophs and methyltrophs methane is oxidized to form formaldehyde, which is at the diverging point for further oxidation to CO2 for energy source and assimilation for biosynthesis. There are three pathways that convert formaldehyde to C2 or C3 compounds: serine pathway, ribulose monophosphate pathway, and xylulose monophosphate pathway. The first two pathways are found in prokaryotes and the third is found in yeast. As a special case of methylotrophs, various amines can be used as carbon sources in trimethylamine metabolism.

## Serine biosynthesis, glycerate-3P => serine (module M00020, complete in this genome)
1) 3-Phospho-D-glycerate => 3-Phosphonooxypyruvate. 3-Phospho-D-glycerate + NAD+ <=> 3-Phosphonooxypyruvate + NADH + H+ (R01513, EC 1.1.1.95). Catalysed by D-3-phosphoglycerate dehydrogenase / 2-oxoglutarate reductase: serA (B19861_13940).
2) 3-Phosphonooxypyruvate => O-Phospho-L-serine. O-Phospho-L-serine + 2-Oxoglutarate <=> 3-Phosphonooxypyruvate + L-Glutamate (R04173, EC 2.6.1.52). Catalysed by phosphoserine aminotransferase: serC (B19861_03780).
3) O-Phospho-L-serine => L-Serine. O-Phospho-L-serine + H2O <=> L-Serine + Orthophosphate (R00582, EC 3.1.3.3). Catalysed by phosphoserine phosphatase: serB (B19861_05350).

## Further reactions
- Glycine => L-Serine. 5,10-Methylenetetrahydrofolate + Glycine + H2O <=> Tetrahydrofolate + L-Serine (R00945, EC 2.1.2.1). Catalysed by glycine hydroxymethyltransferase: glyA (B19861_10800).
- 2-Phospho-D-glycerate <=> Phosphoenolpyruvate. 2-Phospho-D-glycerate <=> Phosphoenolpyruvate + H2O (R00658, EC 4.2.1.11). Catalysed by enolase 1/2/3: eno (B19861_06510).
- Phosphoenolpyruvate => Oxaloacetate. Orthophosphate + Oxaloacetate <=> H2O + Phosphoenolpyruvate + CO2 (R00345, EC 4.1.1.31). Catalysed by phosphoenolpyruvate carboxylase: B19861_00140.
- Acetate <=> Acetyl phosphate. ATP + Acetate <=> ADP + Acetyl phosphate (R00315, EC 2.7.2.1). Catalysed by acetate kinase: B19861_07660.
- Acetyl phosphate <=> Acetyl-CoA. Acetyl-CoA + Orthophosphate <=> CoA + Acetyl phosphate (R00230, EC 2.3.1.8). Catalysed by phosphate acetyltransferase: pta (B19861_07650).
- Glycerone phosphate <=> D-Fructose 1,6-bisphosphate. D-Fructose 1,6-bisphosphate <=> Glycerone phosphate + D-Glyceraldehyde 3-phosphate (R01068, EC 4.1.2.13). Catalysed by fructose-bisphosphate aldolase, class II: fbaA (B19861_00510).
- L-Serine => 5,10-Methylenetetrahydromethanopterin. L-Serine + 5,6,7,8-Tetrahydromethanopterin <=> 5,10-Methylenetetrahydromethanopterin + Glycine + H2O (R09099, EC 2.1.2.1). Catalysed by glycine hydroxymethyltransferase: glyA.
- 2-Phospho-D-glycerate <=> 3-Phospho-D-glycerate (R01518, EC 5.4.2.11). Catalysed by 2,3-bisphosphoglycerate-dependent phosphoglycerate mutase: B19861_03730, B19861_10500.

## Modules complete in this genome
- Serine biosynthesis, glycerate-3P => serine (M00020)
